A KEGG organism pathway
Organism: Caballeronia sp. NK8 (Prokaryotes > Bacteria > Betaproteobacteria > Caballeronia)
Projected from a reference pathway through KEGG orthologs, so not all of it need apply to this organism.

Reaction sequence 1
1. D-Glucose 1-phosphate => dTDP-glucose. dTTP + D-Glucose 1-phosphate <=> Diphosphate + dTDP-glucose (R02328, EC 2.7.7.24). Catalysed by glucose-1-phosphate thymidylyltransferase: rfbA (NK8_21960).
2. dTDP-glucose => dTDP-4-oxo-6-deoxy-D-glucose. dTDP-glucose <=> dTDP-4-oxo-6-deoxy-D-glucose + H2O (R06513, EC 4.2.1.46). Catalysed by dTDP-glucose 4,6-dehydratase: rfbB (NK8_21970).
3. dTDP-4-oxo-6-deoxy-D-glucose <=> dTDP-4-dehydro-beta-L-rhamnose (R06514, EC 5.1.3.13). Catalysed by dTDP-4-dehydrorhamnose 3,5-epimerase: rfbC (NK8_21950).
4. dTDP-4-dehydro-beta-L-rhamnose => dTDP-L-rhamnose. dTDP-L-rhamnose + NADP+ <=> dTDP-4-dehydro-beta-L-rhamnose + NADPH + H+ (R02777, EC 1.1.1.133). Catalysed by dTDP-4-dehydrorhamnose reductase: NK8_17290, rfbD (NK8_21940).

The pathway described above: Polyketide sugar unit biosynthesis - Caballeronia sp. NK8
KEGG pathway cabk00523
Class: Metabolism > Metabolism of terpenoids and polyketides

Modules complete in this genome
dTDP-L-Rha biosynthesis, Glc-1P => dTDP-L-Rha (M00793)
